One subsystem of ecModel (SysBioChalmers/EnzymeConstrained_humanModels), a genome-scale metabolic model of Homo sapiens: 57 reactions and 15 genes.

reaction | equation | compartment | EC | gene rule | PMID
(No1) | apo-[ACP] [cytosol] + CoA [cytosol] + 9.9206e-05 prot_Q9NRN7 [extracellular] => [ACP] [cytosol] + PAP [cytosol] | several | - | AASDHPPT | -
(arm) | ATP + pantetheine => pmet_HMR_4715 | mitochondria | - | PANK3 or PANK2 or PANK1 or PANK4 | -
(No1) | 0.00013103 prot_Q9H999 [extracellular] + pmet_HMR_4715 [mitochondria] => ADP [mitochondria] + H+ [mitochondria] + phosphopantetheine [mitochondria] | several | - | PANK3 | -
(No1) | ATP [mitochondria] + H+ [mitochondria] + phosphopantetheine [mitochondria] + 6.109e-05 prot_Q13057 [extracellular] => dephospho-CoA [mitochondria] + PPi [mitochondria] | several | - | COASY | -
(No1) | ATP [mitochondria] + dephospho-CoA [mitochondria] + 6.109e-05 prot_Q13057 [extracellular] => ADP [mitochondria] + CoA [mitochondria] + H+ [mitochondria] | several | - | COASY | -
(No2) | 0.00013103 prot_Q9BZ23 [extracellular] + pmet_HMR_4715 [mitochondria] => ADP [mitochondria] + H+ [mitochondria] + phosphopantetheine [mitochondria] | several | - | PANK2 | -
(No3) | 0.00013103 prot_Q8TE04 [extracellular] + pmet_HMR_4715 [mitochondria] => ADP [mitochondria] + H+ [mitochondria] + phosphopantetheine [mitochondria] | several | - | PANK1 | -
(No4) | 0.00013103 prot_Q9NVE7 [extracellular] + pmet_HMR_4715 [mitochondria] => ADP [mitochondria] + H+ [mitochondria] + phosphopantetheine [mitochondria] | several | - | PANK4 | -
(No1) | CoA [lysosome] + H2O [lysosome] + 1.1574e-06 prot_P11117 [extracellular] => dephospho-CoA [lysosome] + Pi [lysosome] | several | - | ACP2 | -
(No1) | ATP [cytosol] + dephospho-CoA [cytosol] + 6.109e-05 prot_Q13057 [extracellular] => ADP [cytosol] + CoA [cytosol] + H+ [cytosol] | several | - | COASY | -
(arm) | ATP + pantetheine => pmet_HMR_4714 | cytosol | - | PANK3 or PANK2 or PANK1 or PANK4 | -
(No1) | pmet_HMR_4714 [cytosol] + 0.00013103 prot_Q9H999 [extracellular] => ADP [cytosol] + H+ [cytosol] + phosphopantetheine [cytosol] | several | - | PANK3 | -
(No1) | ATP [cytosol] + H+ [cytosol] + phosphopantetheine [cytosol] + 6.109e-05 prot_Q13057 [extracellular] => dephospho-CoA [cytosol] + PPi [cytosol] | several | - | COASY | -
(arm) | dephospho-CoA + H2O => pmet_HMR_4732 | cytosol | - | ENPP3 or ENPP1 | -
(No1) | 4.2735e-07 prot_O14638 [extracellular] + pmet_HMR_4732 [cytosol] => AMP [cytosol] + 2 H+ [cytosol] + phosphopantetheine [cytosol] | several | - | ENPP3 | -
(No2) | 4.2735e-07 prot_P22413 [extracellular] + pmet_HMR_4732 [cytosol] => AMP [cytosol] + 2 H+ [cytosol] + phosphopantetheine [cytosol] | several | - | ENPP1 | -
(reversible) (No1) | dephospho-CoA [cytosol] + PPi [cytosol] + 5.7238e-05 prot_Q13057 [extracellular] => ATP [cytosol] + H+ [cytosol] + phosphopantetheine [cytosol] | several | - | COASY | -
(No2) | pmet_HMR_4714 [cytosol] + 0.00013103 prot_Q9BZ23 [extracellular] => ADP [cytosol] + H+ [cytosol] + phosphopantetheine [cytosol] | several | - | PANK2 | -
(No3) | pmet_HMR_4714 [cytosol] + 0.00013103 prot_Q8TE04 [extracellular] => ADP [cytosol] + H+ [cytosol] + phosphopantetheine [cytosol] | several | - | PANK1 | -
(No4) | pmet_HMR_4714 [cytosol] + 0.00013103 prot_Q9NVE7 [extracellular] => ADP [cytosol] + H+ [cytosol] + phosphopantetheine [cytosol] | several | - | PANK4 | -
(arm) | H+ + N-pantothenoylcysteine => pmet_HMR_4716 | cytosol | - | GCDH or SYCE2 | -
(No1) | 2.1044e-05 prot_Q92947 [extracellular] + pmet_HMR_4716 [cytosol] => CO2 [cytosol] + pantetheine [cytosol] | several | - | GCDH | -
(arm) | H2O + pantetheine => pmet_HMR_4717 | cytosol | - | VNN1 or VNN2 | -
(No1) | pmet_HMR_4717 [cytosol] + 1.6534e-05 prot_O95497 [extracellular] => cysteamine [cytosol] + pantothenate [cytosol] | several | - | VNN1 | -
(reversible) (arm) | cysteamine + pantothenate => pmet_HMR_4717_REV | cytosol | - | VNN1 or VNN2 | -
(reversible) (No1) | 1.6534e-05 prot_O95497 [extracellular] + pmet_HMR_4717_REV [cytosol] => H2O [cytosol] + pantetheine [cytosol] | several | - | VNN1 | -
(reversible) (No2) | 1.6534e-05 prot_O95498 [extracellular] + pmet_HMR_4717_REV [cytosol] => H2O [cytosol] + pantetheine [cytosol] | several | - | VNN2 | -
(arm) | ATP + pantothenate => pmet_HMR_4718 | cytosol | - | PANK3 or PANK2 or PANK1 or PANK4 | -
(No1) | 0.00013103 prot_Q9H999 [extracellular] + pmet_HMR_4718 [cytosol] => ADP [cytosol] + D-4-phosphopantothenate [cytosol] + H+ [cytosol] | several | - | PANK3 | -
(No1) | CTP [cytosol] + cysteine [cytosol] + D-4-phosphopantothenate [cytosol] + 0.00052411 prot_Q9HAB8 [extracellular] => (R)-4-phosphopantothenoyl-cysteine [cytosol] + CMP [cytosol] + H+ [cytosol] + PPi [cytosol] | several | - | PPCS | -
(No1) | (R)-4-phosphopantothenoyl-cysteine [cytosol] + H+ [cytosol] + 9.5785e-05 prot_Q96CD2 [extracellular] => CO2 [cytosol] + phosphopantetheine [cytosol] | several | - | PPCDC | -
(arm) | (R)-4-phosphopantothenoyl-cysteine + ADP + H+ => pmet_HMR_4730 | cytosol | - | PANK3 or PANK2 or PANK1 or PANK4 | -
(No1) | 1.0927 prot_Q9H999 [extracellular] + pmet_HMR_4730 [cytosol] => ATP [cytosol] + N-pantothenoylcysteine [cytosol] | several | - | PANK3 | -
(reversible) (arm) | ATP + N-pantothenoylcysteine => pmet_HMR_4730_REV | cytosol | - | PANK3 or PANK2 or PANK1 or PANK4 | -
(reversible) (No1) | 0.00013103 prot_Q9H999 [extracellular] + pmet_HMR_4730_REV [cytosol] => (R)-4-phosphopantothenoyl-cysteine [cytosol] + ADP [cytosol] + H+ [cytosol] | several | - | PANK3 | -
(reversible) (No2) | 0.00013103 prot_Q9BZ23 [extracellular] + pmet_HMR_4730_REV [cytosol] => (R)-4-phosphopantothenoyl-cysteine [cytosol] + ADP [cytosol] + H+ [cytosol] | several | - | PANK2 | -
(reversible) (No3) | 0.00013103 prot_Q8TE04 [extracellular] + pmet_HMR_4730_REV [cytosol] => (R)-4-phosphopantothenoyl-cysteine [cytosol] + ADP [cytosol] + H+ [cytosol] | several | - | PANK1 | -
(reversible) (No4) | 0.00013103 prot_Q9NVE7 [extracellular] + pmet_HMR_4730_REV [cytosol] => (R)-4-phosphopantothenoyl-cysteine [cytosol] + ADP [cytosol] + H+ [cytosol] | several | - | PANK4 | -
(No2) | 1.0927 prot_Q9BZ23 [extracellular] + pmet_HMR_4730 [cytosol] => ATP [cytosol] + N-pantothenoylcysteine [cytosol] | several | - | PANK2 | -
(No3) | 1.0927 prot_Q8TE04 [extracellular] + pmet_HMR_4730 [cytosol] => ATP [cytosol] + N-pantothenoylcysteine [cytosol] | several | - | PANK1 | -
(No4) | 1.0927 prot_Q9NVE7 [extracellular] + pmet_HMR_4730 [cytosol] => ATP [cytosol] + N-pantothenoylcysteine [cytosol] | several | - | PANK4 | -
(No2) | 0.00013103 prot_Q9BZ23 [extracellular] + pmet_HMR_4718 [cytosol] => ADP [cytosol] + D-4-phosphopantothenate [cytosol] + H+ [cytosol] | several | - | PANK2 | -
(No3) | 0.00013103 prot_Q8TE04 [extracellular] + pmet_HMR_4718 [cytosol] => ADP [cytosol] + D-4-phosphopantothenate [cytosol] + H+ [cytosol] | several | - | PANK1 | -
(No4) | 0.00013103 prot_Q9NVE7 [extracellular] + pmet_HMR_4718 [cytosol] => ADP [cytosol] + D-4-phosphopantothenate [cytosol] + H+ [cytosol] | several | - | PANK4 | -
(No2) | pmet_HMR_4717 [cytosol] + 1.6534e-05 prot_O95498 [extracellular] => cysteamine [cytosol] + pantothenate [cytosol] | several | - | VNN2 | -
(No2) | pmet_HMR_4716 [cytosol] + 2.1044e-05 prot_Q6PIF2 [extracellular] => CO2 [cytosol] + pantetheine [cytosol] | several | - | SYCE2 | -
(arm) | (R)-4-phosphopantothenoyl-cysteine + ADP + H+ => pmet_HMR_4731 | mitochondria | - | PANK3 or PANK2 or PANK1 or PANK4 | -
(No1) | 1.0927 prot_Q9H999 [extracellular] + pmet_HMR_4731 [mitochondria] => ATP [mitochondria] + N-pantothenoylcysteine [mitochondria] | several | - | PANK3 | -
(reversible) (arm) | ATP + N-pantothenoylcysteine => pmet_HMR_4731_REV | mitochondria | - | PANK3 or PANK2 or PANK1 or PANK4 | -
(reversible) (No1) | 0.00013103 prot_Q9H999 [extracellular] + pmet_HMR_4731_REV [mitochondria] => (R)-4-phosphopantothenoyl-cysteine [mitochondria] + ADP [mitochondria] + H+ [mitochondria] | several | - | PANK3 | -
(No1) | (R)-4-phosphopantothenoyl-cysteine [mitochondria] + H+ [mitochondria] + 9.5785e-05 prot_Q96CD2 [extracellular] => CO2 [mitochondria] + phosphopantetheine [mitochondria] | several | - | PPCDC | -
(reversible) (No2) | 0.00013103 prot_Q9BZ23 [extracellular] + pmet_HMR_4731_REV [mitochondria] => (R)-4-phosphopantothenoyl-cysteine [mitochondria] + ADP [mitochondria] + H+ [mitochondria] | several | - | PANK2 | -
(reversible) (No3) | 0.00013103 prot_Q8TE04 [extracellular] + pmet_HMR_4731_REV [mitochondria] => (R)-4-phosphopantothenoyl-cysteine [mitochondria] + ADP [mitochondria] + H+ [mitochondria] | several | - | PANK1 | -
(reversible) (No4) | 0.00013103 prot_Q9NVE7 [extracellular] + pmet_HMR_4731_REV [mitochondria] => (R)-4-phosphopantothenoyl-cysteine [mitochondria] + ADP [mitochondria] + H+ [mitochondria] | several | - | PANK4 | -
(No2) | 1.0927 prot_Q9BZ23 [extracellular] + pmet_HMR_4731 [mitochondria] => ATP [mitochondria] + N-pantothenoylcysteine [mitochondria] | several | - | PANK2 | -
(No3) | 1.0927 prot_Q8TE04 [extracellular] + pmet_HMR_4731 [mitochondria] => ATP [mitochondria] + N-pantothenoylcysteine [mitochondria] | several | - | PANK1 | -
(No4) | 1.0927 prot_Q9NVE7 [extracellular] + pmet_HMR_4731 [mitochondria] => ATP [mitochondria] + N-pantothenoylcysteine [mitochondria] | several | - | PANK4 | -

Subsystem: Pantothenate and CoA biosynthesis